L-tyrosine degradation III in an organism or community that the file does not name
Subsystem of L_lactis_NZ9000 (DriesClose/Validation-PaRMMoSaHN), a genome-scale metabolic model of an organism or community that the file does not name. It holds 22 reactions and 10 genes.

reaction | equation | compartment | EC | gene rule | PMID
L-Tryptophan:2-oxoglutarate aminotransferase | 2-Oxoglutarate + L-Tryptophan <=> L-Glutamate + Indolepyruvate | cytosol | 2.6.1.1, 2.6.1.57, 2.6.1.27 | KDHFCO_00365 or KDHFCO_00920 or KDHFCO_10455 | -
L-Phenylalanine:2-oxoglutarate aminotransferase | 2-Oxoglutarate + L-Phenylalanine <=> L-Glutamate + Phenylpyruvate | cytosol | 2.6.1.1, 2.6.1.57, 2.6.1.27 | KDHFCO_00365 or KDHFCO_00920 or KDHFCO_10455 | -
5-Hydroxy-L-tryptophan:2-oxoglutarate aminotransferase | 2-Oxoglutarate + 5-Hydroxy-L-tryptophan <=> L-Glutamate + 5-Hydroxyindolepyruvate | cytosol | 2.6.1.1, 2.6.1.57, 2.6.1.27 | KDHFCO_00365 or KDHFCO_00920 or KDHFCO_10455 | -
L-phenylalanine:pyruvate aminotransferase | Pyruvate + L-Phenylalanine <=> L-Alanine + Phenylpyruvate | cytosol | 2.6.1.58 | - | -
L-tyrosine:pyruvate aminotransferase | Pyruvate + L-Tyrosine <=> L-Alanine + p-hydroxyphenylpyruvate | cytosol | 2.6.1.58 | - | -
Ethanol:NAD+ oxidoreductase | NAD + Ethanol <=> H+ + NADH + Acetaldehyde | cytosol | 1.1.1.1 | KDHFCO_04990 or KDHFCO_12640 | -
Glycerol:NAD+ oxidoreductase | NAD + Glycerol <=> H+ + NADH + D-Glyceraldehyde | cytosol | 1.1.1.1 | KDHFCO_01455 or KDHFCO_01865 or KDHFCO_04990 or KDHFCO_06540 or KDHFCO_10675 or KDHFCO_12640 | -
Retinol:NAD+ oxidoreductase | NAD + Retinol <=> H+ + NADH + Retinal | cytosol | 1.1.1.1 | KDHFCO_00495 or KDHFCO_04990 or KDHFCO_12640 | -
Propane-1,3-diol:NAD+ 1-oxidoreductase | H+ + NADH + Propanal <=> NAD + Optal | cytosol | 1.1.1.1 | KDHFCO_04990 or KDHFCO_12640 | -
Phenylethylalcohol:NAD+ oxidoreductase | NAD + 2-phenylethanol <=> H+ + NADH + alpha-Tolualdehyde | cytosol | 1.1.1.1 | KDHFCO_04990 or KDHFCO_12640 | -
4-Hydroxyphenylethanol:NAD+ oxidoreductase | NAD + Tyrosol <=> H+ + NADH + 4-Hydroxyphenylacetaldehyde | cytosol | 1.1.1.1 | KDHFCO_04990 or KDHFCO_12640 | -
rxn03282 | NAD + 5beta-Cholestane-3alpha,7alpha,26-triol <=> H+ + NADH + 3alpha,7alpha-Dihydroxy-5beta-cholestan-26-al | cytosol | 1.1.1.1 | KDHFCO_04990 or KDHFCO_12640 | -
3,4-Dihydroxyphenylethyleneglycol:NAD+ oxidoreductase | NAD + 3,4-Dihydroxyphenylethyleneglycol <=> H+ + NADH + 3,4-Dihydroxymandelaldehyde | cytosol | 1.1.1.1 | KDHFCO_04990 or KDHFCO_12640 | -
3-Methylbutanol:NAD(P) oxidoreductase | NAD + Isoamyl alcohol <=> H+ + NADH + 3-Methylbutanal | cytosol | 1.1.1.1 | KDHFCO_04990 or KDHFCO_12640 | -
1-hydroxymethylnaphthalene:NAD+ oxidoreductase | NAD + 1-Naphthalenemethanol <=> H+ + NADH + 1-Naphthaldehyde | cytosol | 1.1.1.1 | KDHFCO_04990 or KDHFCO_12640 | -
(2-naphthyl)methanol:NAD+ oxidoreductase | NAD + (2-Naphthyl)methanol <=> H+ + NADH + 2-Naphthaldehyde | cytosol | 1.1.1.1 | KDHFCO_04990 or KDHFCO_12640 | -
Trichloroethanol:NAD+ oxidoreductase | H+ + NADH + Chloral hydrate => H2O + NAD + Trichloroethanol | cytosol | 1.1.1.1 | KDHFCO_04990 or KDHFCO_12640 | -
alcophosphamide:NAD+ oxidoreductase | H+ + NADH + Aldophosphamide <=> NAD + Alcophosphamide | cytosol | 1.1.1.1 | KDHFCO_04990 or KDHFCO_12640 | -
2-phenyl-1,3-propanediol monocarbamate:NAD+ oxidoreductase | NAD + 2-Phenyl-1,3-propanediol monocarbamate <=> H+ + NADH + 3-Carbamoyl-2-phenylpropionaldehyde | cytosol | 1.1.1.1 | KDHFCO_04990 or KDHFCO_12640 | -
4-hydroxy-5-phenyltetrahydro-1,3-oxazin-2-one:NAD+ oxidoreductase | NAD + 4-Hydroxy-5-phenyltetrahydro-1,3-oxazin-2-one <=> H+ + NADH + 5-Phenyl-1,3-oxazinane-2,4-dione | cytosol | 1.1.1.1 | KDHFCO_04990 or KDHFCO_12640 | -
trans-3-Chloro-2-propene-1-ol:NAD+ oxidoreductase | NAD + trans-3-Chloro-2-propene-1-ol <=> H+ + NADH + 3-Chloroallyl aldehyde | cytosol | 1.1.1.1 | KDHFCO_04990 or KDHFCO_12640 | -
cis-3-Chloro-2-propene-1-ol:NAD+ oxidoreductase | NAD + cis-3-Chloro-2-propene-1-ol <=> H+ + NADH + cis-3-Chloroallyl aldehyde | cytosol | 1.1.1.1 | KDHFCO_04990 or KDHFCO_12640 | -

Genes: KDHFCO_00365, KDHFCO_00920, KDHFCO_10455, KDHFCO_04990, KDHFCO_12640, KDHFCO_01455, KDHFCO_01865, KDHFCO_06540, KDHFCO_10675, KDHFCO_00495